Choline/ethanolaminephosphotransferase (Choline/ethanolaminephosphotransferase 1, CEPT1, UniProt Q9Y6K0) (part 9 of 9)

Organism: Homo sapiens

Reactions catalysed:
CDP-ethanolamine + DG(24:0/20:3(5Z,8Z,11Z)/0:0) => Cytidine monophosphate + PE(24:0/20:3(5Z,8Z,11Z))
CDP-Choline + DG(24:0/20:3(5Z,8Z,11Z)/0:0) => Cytidine monophosphate + Hydrogen Ion + PC(24:0/20:3(5Z,8Z,11Z))
CDP-ethanolamine + DG(24:0/20:3(8Z,11Z,14Z)/0:0) => Cytidine monophosphate + PE(24:0/20:3(8Z,11Z,14Z))
CDP-Choline + DG(24:0/20:3(8Z,11Z,14Z)/0:0) => Cytidine monophosphate + Hydrogen Ion + PC(24:0/20:3(8Z,11Z,14Z))
CDP-ethanolamine + DG(24:0/20:4(5Z,8Z,11Z,14Z)/0:0) => Cytidine monophosphate + PE(24:0/20:4(5Z,8Z,11Z,14Z))
CDP-Choline + DG(24:0/20:4(5Z,8Z,11Z,14Z)/0:0) => Cytidine monophosphate + Hydrogen Ion + PC(24:0/20:4(5Z,8Z,11Z,14Z))
CDP-ethanolamine + DG(24:0/20:4(8Z,11Z,14Z,17Z)/0:0) => Cytidine monophosphate + PE(24:0/20:4(8Z,11Z,14Z,17Z))
CDP-Choline + DG(24:0/20:4(8Z,11Z,14Z,17Z)/0:0) => Cytidine monophosphate + Hydrogen Ion + PC(24:0/20:4(8Z,11Z,14Z,17Z))
CDP-ethanolamine + DG(24:0/20:5(5Z,8Z,11Z,14Z,17Z)/0:0) => Cytidine monophosphate + PE(24:0/20:5(5Z,8Z,11Z,14Z,17Z))
CDP-Choline + DG(24:0/20:5(5Z,8Z,11Z,14Z,17Z)/0:0) => Cytidine monophosphate + Hydrogen Ion + PC(24:0/20:5(5Z,8Z,11Z,14Z,17Z))
CDP-ethanolamine + DG(24:0/22:0/0:0) => Cytidine monophosphate + PE(24:0/22:0)
CDP-Choline + DG(24:0/22:0/0:0) => Cytidine monophosphate + Hydrogen Ion + PC(24:0/22:0)
CDP-ethanolamine + DG(24:0/22:1(13Z)/0:0) => Cytidine monophosphate + PE(24:0/22:1(13Z))
CDP-Choline + DG(24:0/22:1(13Z)/0:0) => Cytidine monophosphate + Hydrogen Ion + PC(24:0/22:1(13Z))
CDP-ethanolamine + DG(24:0/22:2(13Z,16Z)/0:0) => Cytidine monophosphate + PE(24:0/22:2(13Z,16Z))
CDP-Choline + DG(24:0/22:2(13Z,16Z)/0:0) => Cytidine monophosphate + Hydrogen Ion + PC(24:0/22:2(13Z,16Z))
CDP-ethanolamine + DG(24:0/22:4(7Z,10Z,13Z,16Z)/0:0) => Cytidine monophosphate + PE(24:0/22:4(7Z,10Z,13Z,16Z))
CDP-Choline + DG(24:0/22:4(7Z,10Z,13Z,16Z)/0:0) => Cytidine monophosphate + Hydrogen Ion + PC(24:0/22:4(7Z,10Z,13Z,16Z))
CDP-ethanolamine + DG(24:0/22:5(4Z,7Z,10Z,13Z,16Z)/0:0) => Cytidine monophosphate + PE(24:0/22:5(4Z,7Z,10Z,13Z,16Z))
CDP-Choline + DG(24:0/22:5(4Z,7Z,10Z,13Z,16Z)/0:0) => Cytidine monophosphate + Hydrogen Ion + PC(24:0/22:5(4Z,7Z,10Z,13Z,16Z))
CDP-ethanolamine + DG(24:0/22:5(7Z,10Z,13Z,16Z,19Z)/0:0) => Cytidine monophosphate + PE(24:0/22:5(7Z,10Z,13Z,16Z,19Z))
CDP-Choline + DG(24:0/22:5(7Z,10Z,13Z,16Z,19Z)/0:0) => Cytidine monophosphate + Hydrogen Ion + PC(24:0/22:5(7Z,10Z,13Z,16Z,19Z))
CDP-ethanolamine + DG(24:0/22:6(4Z,7Z,10Z,13Z,16Z,19Z)/0:0) => Cytidine monophosphate + PE(24:0/22:6(4Z,7Z,10Z,13Z,16Z,19Z))
CDP-Choline + DG(24:0/22:6(4Z,7Z,10Z,13Z,16Z,19Z)/0:0) => Cytidine monophosphate + Hydrogen Ion + PC(24:0/22:6(4Z,7Z,10Z,13Z,16Z,19Z))
CDP-ethanolamine + DG(24:0/24:0/0:0) => Cytidine monophosphate + PE(24:0/24:0)
CDP-Choline + DG(24:0/24:0/0:0) => Cytidine monophosphate + Hydrogen Ion + PC(24:0/24:0)
CDP-ethanolamine + DG(24:0/24:1(15Z)/0:0) => Cytidine monophosphate + PE(24:0/24:1(15Z))
CDP-Choline + DG(24:0/24:1(15Z)/0:0) => Cytidine monophosphate + Hydrogen Ion + PC(24:0/24:1(15Z))
CDP-ethanolamine + DG(24:1(15Z)/14:0/0:0) => Cytidine monophosphate + PE(24:1(15Z)/14:0)
CDP-Choline + DG(24:1(15Z)/14:0/0:0) => Cytidine monophosphate + Hydrogen Ion + PC(24:1(15Z)/14:0)
CDP-ethanolamine + DG(24:1(15Z)/14:1(9Z)/0:0) => Cytidine monophosphate + PE(24:1(15Z)/14:1(9Z))
CDP-Choline + DG(24:1(15Z)/14:1(9Z)/0:0) => Cytidine monophosphate + Hydrogen Ion + PC(24:1(15Z)/14:1(9Z))
CDP-ethanolamine + DG(24:1(15Z)/15:0/0:0) => Cytidine monophosphate + PE(24:1(15Z)/15:0)
CDP-Choline + DG(24:1(15Z)/15:0/0:0) => Cytidine monophosphate + Hydrogen Ion + PC(24:1(15Z)/15:0)
CDP-ethanolamine + DG(24:1(15Z)/16:0/0:0) => Cytidine monophosphate + PE(24:1(15Z)/16:0)
CDP-Choline + DG(24:1(15Z)/16:0/0:0) => Cytidine monophosphate + Hydrogen Ion + PC(24:1(15Z)/16:0)
CDP-ethanolamine + DG(24:1(15Z)/16:1(9Z)/0:0) => Cytidine monophosphate + PE(24:1(15Z)/16:1(9Z))
CDP-Choline + DG(24:1(15Z)/16:1(9Z)/0:0) => Cytidine monophosphate + Hydrogen Ion + PC(24:1(15Z)/16:1(9Z))
CDP-ethanolamine + DG(24:1(15Z)/18:0/0:0) => Cytidine monophosphate + PE(24:1(15Z)/18:0)
CDP-Choline + DG(24:1(15Z)/18:0/0:0) => Cytidine monophosphate + Hydrogen Ion + PC(24:1(15Z)/18:0)
CDP-ethanolamine + DG(24:1(15Z)/18:1(11Z)/0:0) => Cytidine monophosphate + PE(24:1(15Z)/18:1(11Z))
CDP-Choline + DG(24:1(15Z)/18:1(11Z)/0:0) => Cytidine monophosphate + Hydrogen Ion + PC(24:1(15Z)/18:1(11Z))
CDP-ethanolamine + DG(24:1(15Z)/18:1(9Z)/0:0) => Cytidine monophosphate + PE(24:1(15Z)/18:1(9Z))
CDP-Choline + DG(24:1(15Z)/18:1(9Z)/0:0) => Cytidine monophosphate + Hydrogen Ion + PC(24:1(15Z)/18:1(9Z))
CDP-ethanolamine + DG(24:1(15Z)/18:2(9Z,12Z)/0:0) => Cytidine monophosphate + PE(24:1(15Z)/18:2(9Z,12Z))
CDP-Choline + DG(24:1(15Z)/18:2(9Z,12Z)/0:0) => Cytidine monophosphate + Hydrogen Ion + PC(24:1(15Z)/18:2(9Z,12Z))
CDP-ethanolamine + DG(24:1(15Z)/18:3(6Z,9Z,12Z)/0:0) => Cytidine monophosphate + PE(24:1(15Z)/18:3(6Z,9Z,12Z))
CDP-Choline + DG(24:1(15Z)/18:3(6Z,9Z,12Z)/0:0) => Cytidine monophosphate + Hydrogen Ion + PC(24:1(15Z)/18:3(6Z,9Z,12Z))
CDP-ethanolamine + DG(24:1(15Z)/18:3(9Z,12Z,15Z)/0:0) => Cytidine monophosphate + PE(24:1(15Z)/18:3(9Z,12Z,15Z))
CDP-Choline + DG(24:1(15Z)/18:3(9Z,12Z,15Z)/0:0) => Cytidine monophosphate + Hydrogen Ion + PC(24:1(15Z)/18:3(9Z,12Z,15Z))
CDP-ethanolamine + DG(24:1(15Z)/18:4(6Z,9Z,12Z,15Z)/0:0) => Cytidine monophosphate + PE(24:1(15Z)/18:4(6Z,9Z,12Z,15Z))
CDP-Choline + DG(24:1(15Z)/18:4(6Z,9Z,12Z,15Z)/0:0) => Cytidine monophosphate + Hydrogen Ion + PC(24:1(15Z)/18:4(6Z,9Z,12Z,15Z))
CDP-ethanolamine + DG(24:1(15Z)/20:0/0:0) => Cytidine monophosphate + PE(24:1(15Z)/20:0)
CDP-Choline + DG(24:1(15Z)/20:0/0:0) => Cytidine monophosphate + Hydrogen Ion + PC(24:1(15Z)/20:0)
CDP-ethanolamine + DG(24:1(15Z)/20:1(11Z)/0:0) => Cytidine monophosphate + PE(24:1(15Z)/20:1(11Z))
CDP-Choline + DG(24:1(15Z)/20:1(11Z)/0:0) => Cytidine monophosphate + Hydrogen Ion + PC(24:1(15Z)/20:1(11Z))
CDP-ethanolamine + DG(24:1(15Z)/20:2(11Z,14Z)/0:0) => Cytidine monophosphate + PE(24:1(15Z)/20:2(11Z,14Z))
CDP-Choline + DG(24:1(15Z)/20:2(11Z,14Z)/0:0) => Cytidine monophosphate + Hydrogen Ion + PC(24:1(15Z)/20:2(11Z,14Z))
CDP-ethanolamine + DG(24:1(15Z)/20:3(5Z,8Z,11Z)/0:0) => Cytidine monophosphate + PE(24:1(15Z)/20:3(5Z,8Z,11Z))
CDP-Choline + DG(24:1(15Z)/20:3(5Z,8Z,11Z)/0:0) => Cytidine monophosphate + Hydrogen Ion + PC(24:1(15Z)/20:3(5Z,8Z,11Z))
CDP-ethanolamine + DG(24:1(15Z)/20:3(8Z,11Z,14Z)/0:0) => Cytidine monophosphate + PE(24:1(15Z)/20:3(8Z,11Z,14Z))
CDP-Choline + DG(24:1(15Z)/20:3(8Z,11Z,14Z)/0:0) => Cytidine monophosphate + Hydrogen Ion + PC(24:1(15Z)/20:3(8Z,11Z,14Z))
CDP-ethanolamine + DG(24:1(15Z)/20:4(5Z,8Z,11Z,14Z)/0:0) => Cytidine monophosphate + PE(24:1(15Z)/20:4(5Z,8Z,11Z,14Z))
CDP-Choline + DG(24:1(15Z)/20:4(5Z,8Z,11Z,14Z)/0:0) => Cytidine monophosphate + Hydrogen Ion + PC(24:1(15Z)/20:4(5Z,8Z,11Z,14Z))
CDP-ethanolamine + DG(24:1(15Z)/20:4(8Z,11Z,14Z,17Z)/0:0) => Cytidine monophosphate + PE(24:1(15Z)/20:4(8Z,11Z,14Z,17Z))
CDP-Choline + DG(24:1(15Z)/20:4(8Z,11Z,14Z,17Z)/0:0) => Cytidine monophosphate + Hydrogen Ion + PC(24:1(15Z)/20:4(8Z,11Z,14Z,17Z))
CDP-ethanolamine + DG(24:1(15Z)/20:5(5Z,8Z,11Z,14Z,17Z)/0:0) => Cytidine monophosphate + PE(24:1(15Z)/20:5(5Z,8Z,11Z,14Z,17Z))
CDP-Choline + DG(24:1(15Z)/20:5(5Z,8Z,11Z,14Z,17Z)/0:0) => Cytidine monophosphate + Hydrogen Ion + PC(24:1(15Z)/20:5(5Z,8Z,11Z,14Z,17Z))
CDP-ethanolamine + DG(24:1(15Z)/22:0/0:0) => Cytidine monophosphate + PE(24:1(15Z)/22:0)
CDP-Choline + DG(24:1(15Z)/22:0/0:0) => Cytidine monophosphate + Hydrogen Ion + PC(24:1(15Z)/22:0)
CDP-ethanolamine + DG(24:1(15Z)/22:1(13Z)/0:0) => Cytidine monophosphate + PE(24:1(15Z)/22:1(13Z))
CDP-Choline + DG(24:1(15Z)/22:1(13Z)/0:0) => Cytidine monophosphate + Hydrogen Ion + PC(24:1(15Z)/22:1(13Z))
CDP-ethanolamine + DG(24:1(15Z)/22:2(13Z,16Z)/0:0) => Cytidine monophosphate + PE(24:1(15Z)/22:2(13Z,16Z))
CDP-Choline + DG(24:1(15Z)/22:2(13Z,16Z)/0:0) => Cytidine monophosphate + Hydrogen Ion + PC(24:1(15Z)/22:2(13Z,16Z))
CDP-ethanolamine + DG(24:1(15Z)/22:4(7Z,10Z,13Z,16Z)/0:0) => Cytidine monophosphate + PE(24:1(15Z)/22:4(7Z,10Z,13Z,16Z))
CDP-Choline + DG(24:1(15Z)/22:4(7Z,10Z,13Z,16Z)/0:0) => Cytidine monophosphate + Hydrogen Ion + PC(24:1(15Z)/22:4(7Z,10Z,13Z,16Z))
CDP-ethanolamine + DG(24:1(15Z)/22:5(4Z,7Z,10Z,13Z,16Z)/0:0) => Cytidine monophosphate + PE(24:1(15Z)/22:5(4Z,7Z,10Z,13Z,16Z))
CDP-Choline + DG(24:1(15Z)/22:5(4Z,7Z,10Z,13Z,16Z)/0:0) => Cytidine monophosphate + Hydrogen Ion + PC(24:1(15Z)/22:5(4Z,7Z,10Z,13Z,16Z))
CDP-ethanolamine + DG(24:1(15Z)/22:5(7Z,10Z,13Z,16Z,19Z)/0:0) => Cytidine monophosphate + PE(24:1(15Z)/22:5(7Z,10Z,13Z,16Z,19Z))
CDP-Choline + DG(24:1(15Z)/22:5(7Z,10Z,13Z,16Z,19Z)/0:0) => Cytidine monophosphate + Hydrogen Ion + PC(24:1(15Z)/22:5(7Z,10Z,13Z,16Z,19Z))
CDP-ethanolamine + DG(24:1(15Z)/22:6(4Z,7Z,10Z,13Z,16Z,19Z)/0:0) => Cytidine monophosphate + PE(24:1(15Z)/22:6(4Z,7Z,10Z,13Z,16Z,19Z))
CDP-Choline + DG(24:1(15Z)/22:6(4Z,7Z,10Z,13Z,16Z,19Z)/0:0) => Cytidine monophosphate + Hydrogen Ion + PC(24:1(15Z)/22:6(4Z,7Z,10Z,13Z,16Z,19Z))
CDP-ethanolamine + DG(24:1(15Z)/24:0/0:0) => Cytidine monophosphate + PE(24:1(15Z)/24:0)
CDP-Choline + DG(24:1(15Z)/24:0/0:0) => Cytidine monophosphate + Hydrogen Ion + PC(24:1(15Z)/24:0)
CDP-ethanolamine + DG(24:1(15Z)/24:1(15Z)/0:0) => Cytidine monophosphate + PE(24:1(15Z)/24:1(15Z))
CDP-Choline + DG(24:1(15Z)/24:1(15Z)/0:0) => Cytidine monophosphate + Hydrogen Ion + PC(24:1(15Z)/24:1(15Z))
CDP-ethanolamine + DG(18:1(9Z)/24:1(15Z)/0:0) => Cytidine monophosphate + PE(18:1(9Z)/24:1(15Z))
CDP-Choline + DG(18:1(9Z)/24:1(15Z)/0:0) => Cytidine monophosphate + Hydrogen Ion + PC(18:1(9Z)/24:1(15Z))
CDP-ethanolamine + DG(11D3/11D3/0:0) => Cytidine monophosphate + PE(11D3/11D3)
CDP-Choline + DG(11D3/11D3/0:0) => Cytidine monophosphate + Hydrogen Ion + PC(11D3/11D3)
CDP-ethanolamine + DG(11D3/11D5/0:0) => Cytidine monophosphate + PE(11D3/11D5)
CDP-Choline + DG(11D3/11D5/0:0) => Cytidine monophosphate + Hydrogen Ion + PC(11D3/11D5)
CDP-ethanolamine + DG(11D3/13D5/0:0) => Cytidine monophosphate + PE(11D3/13D5)
CDP-Choline + DG(11D3/13D5/0:0) => Cytidine monophosphate + Hydrogen Ion + PC(11D3/13D5)
CDP-ethanolamine + DG(11D3/9D3/0:0) => Cytidine monophosphate + PE(11D3/9D3)
CDP-Choline + DG(11D3/9D3/0:0) => Cytidine monophosphate + Hydrogen Ion + PC(11D3/9D3)
CDP-ethanolamine + DG(11D3/9D5/0:0) => Cytidine monophosphate + PE(11D3/9D5)
CDP-Choline + DG(11D3/9D5/0:0) => Cytidine monophosphate + Hydrogen Ion + PC(11D3/9D5)
CDP-ethanolamine + DG(11D3/11M3/0:0) => Cytidine monophosphate + PE(11D3/11M3)
CDP-Choline + DG(11D3/11M3/0:0) => Cytidine monophosphate + Hydrogen Ion + PC(11D3/11M3)
CDP-ethanolamine + DG(11D3/11M5/0:0) => Cytidine monophosphate + PE(11D3/11M5)
CDP-Choline + DG(11D3/11M5/0:0) => Cytidine monophosphate + Hydrogen Ion + PC(11D3/11M5)
CDP-ethanolamine + DG(11D3/13M5/0:0) => Cytidine monophosphate + PE(11D3/13M5)
CDP-Choline + DG(11D3/13M5/0:0) => Cytidine monophosphate + Hydrogen Ion + PC(11D3/13M5)
CDP-ethanolamine + DG(11D3/9M5/0:0) => Cytidine monophosphate + PE(11D3/9M5)
CDP-Choline + DG(11D3/9M5/0:0) => Cytidine monophosphate + Hydrogen Ion + PC(11D3/9M5)
CDP-ethanolamine + DG(11D5/11D3/0:0) => Cytidine monophosphate + PE(11D5/11D3)
CDP-Choline + DG(11D5/11D3/0:0) => Cytidine monophosphate + Hydrogen Ion + PC(11D5/11D3)
CDP-ethanolamine + DG(11D5/11D5/0:0) => Cytidine monophosphate + PE(11D5/11D5)
CDP-Choline + DG(11D5/11D5/0:0) => Cytidine monophosphate + Hydrogen Ion + PC(11D5/11D5)
CDP-ethanolamine + DG(11D5/13D5/0:0) => Cytidine monophosphate + PE(11D5/13D5)
CDP-Choline + DG(11D5/13D5/0:0) => Cytidine monophosphate + Hydrogen Ion + PC(11D5/13D5)
CDP-ethanolamine + DG(11D5/9D3/0:0) => Cytidine monophosphate + PE(11D5/9D3)
CDP-Choline + DG(11D5/9D3/0:0) => Cytidine monophosphate + Hydrogen Ion + PC(11D5/9D3)
CDP-ethanolamine + DG(11D5/9D5/0:0) => Cytidine monophosphate + PE(11D5/9D5)
CDP-Choline + DG(11D5/9D5/0:0) => Cytidine monophosphate + Hydrogen Ion + PC(11D5/9D5)
CDP-ethanolamine + DG(11D5/11M3/0:0) => Cytidine monophosphate + PE(11D5/11M3)
CDP-Choline + DG(11D5/11M3/0:0) => Cytidine monophosphate + Hydrogen Ion + PC(11D5/11M3)
CDP-ethanolamine + DG(11D5/11M5/0:0) => Cytidine monophosphate + PE(11D5/11M5)
CDP-Choline + DG(11D5/11M5/0:0) => Cytidine monophosphate + Hydrogen Ion + PC(11D5/11M5)
CDP-ethanolamine + DG(11D5/13M5/0:0) => Cytidine monophosphate + PE(11D5/13M5)
CDP-Choline + DG(11D5/13M5/0:0) => Cytidine monophosphate + Hydrogen Ion + PC(11D5/13M5)
CDP-ethanolamine + DG(11D5/9M5/0:0) => Cytidine monophosphate + PE(11D5/9M5)
CDP-Choline + DG(11D5/9M5/0:0) => Cytidine monophosphate + Hydrogen Ion + PC(11D5/9M5)
CDP-ethanolamine + DG(13D5/11D3/0:0) => Cytidine monophosphate + PE(13D5/11D3)
CDP-Choline + DG(13D5/11D3/0:0) => Cytidine monophosphate + Hydrogen Ion + PC(13D5/11D3)
CDP-ethanolamine + DG(13D5/11D5/0:0) => Cytidine monophosphate + PE(13D5/11D5)
CDP-Choline + DG(13D5/11D5/0:0) => Cytidine monophosphate + Hydrogen Ion + PC(13D5/11D5)
CDP-ethanolamine + DG(13D5/13D5/0:0) => Cytidine monophosphate + PE(13D5/13D5)
CDP-Choline + DG(13D5/13D5/0:0) => Cytidine monophosphate + Hydrogen Ion + PC(13D5/13D5)
CDP-ethanolamine + DG(13D5/9D3/0:0) => Cytidine monophosphate + PE(13D5/9D3)
CDP-Choline + DG(13D5/9D3/0:0) => Cytidine monophosphate + Hydrogen Ion + PC(13D5/9D3)
CDP-ethanolamine + DG(13D5/9D5/0:0) => Cytidine monophosphate + PE(13D5/9D5)
CDP-Choline + DG(13D5/9D5/0:0) => Cytidine monophosphate + Hydrogen Ion + PC(13D5/9D5)
CDP-ethanolamine + DG(13D5/11M3/0:0) => Cytidine monophosphate + PE(13D5/11M3)
CDP-Choline + DG(13D5/11M3/0:0) => Cytidine monophosphate + Hydrogen Ion + PC(13D5/11M3)
CDP-ethanolamine + DG(13D5/11M5/0:0) => Cytidine monophosphate + PE(13D5/11M5)
CDP-Choline + DG(13D5/11M5/0:0) => Cytidine monophosphate + Hydrogen Ion + PC(13D5/11M5)
CDP-ethanolamine + DG(13D5/13M5/0:0) => Cytidine monophosphate + PE(13D5/13M5)
CDP-Choline + DG(13D5/13M5/0:0) => Cytidine monophosphate + Hydrogen Ion + PC(13D5/13M5)
CDP-ethanolamine + DG(13D5/9M5/0:0) => Cytidine monophosphate + PE(13D5/9M5)
CDP-Choline + DG(13D5/9M5/0:0) => Cytidine monophosphate + Hydrogen Ion + PC(13D5/9M5)
CDP-ethanolamine + DG(9D3/11D3/0:0) => Cytidine monophosphate + PE(9D3/11D3)
CDP-Choline + DG(9D3/11D3/0:0) => Cytidine monophosphate + Hydrogen Ion + PC(9D3/11D3)
CDP-ethanolamine + DG(9D3/11D5/0:0) => Cytidine monophosphate + PE(9D3/11D5)
CDP-Choline + DG(9D3/11D5/0:0) => Cytidine monophosphate + Hydrogen Ion + PC(9D3/11D5)
CDP-ethanolamine + DG(9D3/13D5/0:0) => Cytidine monophosphate + PE(9D3/13D5)
CDP-Choline + DG(9D3/13D5/0:0) => Cytidine monophosphate + Hydrogen Ion + PC(9D3/13D5)
CDP-ethanolamine + DG(9D3/9D3/0:0) => Cytidine monophosphate + PE(9D3/9D3)
CDP-Choline + DG(9D3/9D3/0:0) => Cytidine monophosphate + Hydrogen Ion + PC(9D3/9D3)
CDP-ethanolamine + DG(9D3/9D5/0:0) => Cytidine monophosphate + PE(9D3/9D5)
CDP-Choline + DG(9D3/9D5/0:0) => Cytidine monophosphate + Hydrogen Ion + PC(9D3/9D5)
CDP-ethanolamine + DG(9D3/11M3/0:0) => Cytidine monophosphate + PE(9D3/11M3)
CDP-Choline + DG(9D3/11M3/0:0) => Cytidine monophosphate + Hydrogen Ion + PC(9D3/11M3)
CDP-ethanolamine + DG(9D3/11M5/0:0) => Cytidine monophosphate + PE(9D3/11M5)
CDP-Choline + DG(9D3/11M5/0:0) => Cytidine monophosphate + Hydrogen Ion + PC(9D3/11M5)
CDP-ethanolamine + DG(9D3/13M5/0:0) => Cytidine monophosphate + PE(9D3/13M5)
CDP-Choline + DG(9D3/13M5/0:0) => Cytidine monophosphate + Hydrogen Ion + PC(9D3/13M5)
CDP-ethanolamine + DG(9D3/9M5/0:0) => Cytidine monophosphate + PE(9D3/9M5)
CDP-Choline + DG(9D3/9M5/0:0) => Cytidine monophosphate + Hydrogen Ion + PC(9D3/9M5)
CDP-ethanolamine + DG(9D5/11D3/0:0) => Cytidine monophosphate + PE(9D5/11D3)
CDP-Choline + DG(9D5/11D3/0:0) => Cytidine monophosphate + Hydrogen Ion + PC(9D5/11D3)
CDP-ethanolamine + DG(9D5/11D5/0:0) => Cytidine monophosphate + PE(9D5/11D5)
CDP-Choline + DG(9D5/11D5/0:0) => Cytidine monophosphate + Hydrogen Ion + PC(9D5/11D5)
CDP-ethanolamine + DG(9D5/13D5/0:0) => Cytidine monophosphate + PE(9D5/13D5)
CDP-Choline + DG(9D5/13D5/0:0) => Cytidine monophosphate + Hydrogen Ion + PC(9D5/13D5)
CDP-ethanolamine + DG(9D5/9D3/0:0) => Cytidine monophosphate + PE(9D5/9D3)
CDP-Choline + DG(9D5/9D3/0:0) => Cytidine monophosphate + Hydrogen Ion + PC(9D5/9D3)
CDP-ethanolamine + DG(9D5/9D5/0:0) => Cytidine monophosphate + PE(9D5/9D5)
CDP-Choline + DG(9D5/9D5/0:0) => Cytidine monophosphate + Hydrogen Ion + PC(9D5/9D5)
CDP-ethanolamine + DG(9D5/11M3/0:0) => Cytidine monophosphate + PE(9D5/11M3)
CDP-Choline + DG(9D5/11M3/0:0) => Cytidine monophosphate + Hydrogen Ion + PC(9D5/11M3)
CDP-ethanolamine + DG(9D5/11M5/0:0) => Cytidine monophosphate + PE(9D5/11M5)
CDP-Choline + DG(9D5/11M5/0:0) => Cytidine monophosphate + Hydrogen Ion + PC(9D5/11M5)
CDP-ethanolamine + DG(9D5/13M5/0:0) => Cytidine monophosphate + PE(9D5/13M5)
CDP-Choline + DG(9D5/13M5/0:0) => Cytidine monophosphate + Hydrogen Ion + PC(9D5/13M5)
CDP-ethanolamine + DG(9D5/9M5/0:0) => Cytidine monophosphate + PE(9D5/9M5)
CDP-Choline + DG(9D5/9M5/0:0) => Cytidine monophosphate + Hydrogen Ion + PC(9D5/9M5)
CDP-ethanolamine + DG(11M3/11D3/0:0) => Cytidine monophosphate + PE(11M3/11D3)
CDP-Choline + DG(11M3/11D3/0:0) => Cytidine monophosphate + Hydrogen Ion + PC(11M3/11D3)
CDP-ethanolamine + DG(11M3/11D5/0:0) => Cytidine monophosphate + PE(11M3/11D5)
CDP-Choline + DG(11M3/11D5/0:0) => Cytidine monophosphate + Hydrogen Ion + PC(11M3/11D5)
CDP-ethanolamine + DG(11M3/13D5/0:0) => Cytidine monophosphate + PE(11M3/13D5)
CDP-Choline + DG(11M3/13D5/0:0) => Cytidine monophosphate + Hydrogen Ion + PC(11M3/13D5)
CDP-ethanolamine + DG(11M3/9D3/0:0) => Cytidine monophosphate + PE(11M3/9D3)
CDP-Choline + DG(11M3/9D3/0:0) => Cytidine monophosphate + Hydrogen Ion + PC(11M3/9D3)
CDP-ethanolamine + DG(11M3/9D5/0:0) => Cytidine monophosphate + PE(11M3/9D5)
CDP-Choline + DG(11M3/9D5/0:0) => Cytidine monophosphate + Hydrogen Ion + PC(11M3/9D5)
CDP-ethanolamine + DG(11M3/11M3/0:0) => Cytidine monophosphate + PE(11M3/11M3)
CDP-Choline + DG(11M3/11M3/0:0) => Cytidine monophosphate + Hydrogen Ion + PC(11M3/11M3)
CDP-ethanolamine + DG(11M3/11M5/0:0) => Cytidine monophosphate + PE(11M3/11M5)
CDP-Choline + DG(11M3/11M5/0:0) => Cytidine monophosphate + Hydrogen Ion + PC(11M3/11M5)
CDP-ethanolamine + DG(11M3/13M5/0:0) => Cytidine monophosphate + PE(11M3/13M5)
CDP-Choline + DG(11M3/13M5/0:0) => Cytidine monophosphate + Hydrogen Ion + PC(11M3/13M5)
CDP-ethanolamine + DG(11M3/9M5/0:0) => Cytidine monophosphate + PE(11M3/9M5)
CDP-Choline + DG(11M3/9M5/0:0) => Cytidine monophosphate + Hydrogen Ion + PC(11M3/9M5)
CDP-ethanolamine + DG(11M5/11D3/0:0) => Cytidine monophosphate + PE(11M5/11D3)
CDP-Choline + DG(11M5/11D3/0:0) => Cytidine monophosphate + Hydrogen Ion + PC(11M5/11D3)
CDP-ethanolamine + DG(11M5/11D5/0:0) => Cytidine monophosphate + PE(11M5/11D5)
CDP-Choline + DG(11M5/11D5/0:0) => Cytidine monophosphate + Hydrogen Ion + PC(11M5/11D5)
CDP-ethanolamine + DG(11M5/13D5/0:0) => Cytidine monophosphate + PE(11M5/13D5)
CDP-Choline + DG(11M5/13D5/0:0) => Cytidine monophosphate + Hydrogen Ion + PC(11M5/13D5)
CDP-ethanolamine + DG(11M5/9D3/0:0) => Cytidine monophosphate + PE(11M5/9D3)
CDP-Choline + DG(11M5/9D3/0:0) => Cytidine monophosphate + Hydrogen Ion + PC(11M5/9D3)
CDP-ethanolamine + DG(11M5/9D5/0:0) => Cytidine monophosphate + PE(11M5/9D5)
CDP-Choline + DG(11M5/9D5/0:0) => Cytidine monophosphate + Hydrogen Ion + PC(11M5/9D5)
CDP-ethanolamine + DG(11M5/11M3/0:0) => Cytidine monophosphate + PE(11M5/11M3)
CDP-Choline + DG(11M5/11M3/0:0) => Cytidine monophosphate + Hydrogen Ion + PC(11M5/11M3)
CDP-ethanolamine + DG(11M5/11M5/0:0) => Cytidine monophosphate + PE(11M5/11M5)
CDP-Choline + DG(11M5/11M5/0:0) => Cytidine monophosphate + Hydrogen Ion + PC(11M5/11M5)
CDP-ethanolamine + DG(11M5/13M5/0:0) => Cytidine monophosphate + PE(11M5/13M5)
CDP-Choline + DG(11M5/13M5/0:0) => Cytidine monophosphate + Hydrogen Ion + PC(11M5/13M5)
CDP-ethanolamine + DG(11M5/9M5/0:0) => Cytidine monophosphate + PE(11M5/9M5)
CDP-Choline + DG(11M5/9M5/0:0) => Cytidine monophosphate + Hydrogen Ion + PC(11M5/9M5)
CDP-ethanolamine + DG(13M5/11D3/0:0) => Cytidine monophosphate + PE(13M5/11D3)
CDP-Choline + DG(13M5/11D3/0:0) => Cytidine monophosphate + Hydrogen Ion + PC(13M5/11D3)
CDP-ethanolamine + DG(13M5/11D5/0:0) => Cytidine monophosphate + PE(13M5/11D5)
CDP-Choline + DG(13M5/11D5/0:0) => Cytidine monophosphate + Hydrogen Ion + PC(13M5/11D5)
CDP-ethanolamine + DG(13M5/13D5/0:0) => Cytidine monophosphate + PE(13M5/13D5)
CDP-Choline + DG(13M5/13D5/0:0) => Cytidine monophosphate + Hydrogen Ion + PC(13M5/13D5)
CDP-ethanolamine + DG(13M5/9D3/0:0) => Cytidine monophosphate + PE(13M5/9D3)
CDP-Choline + DG(13M5/9D3/0:0) => Cytidine monophosphate + Hydrogen Ion + PC(13M5/9D3)
CDP-ethanolamine + DG(13M5/9D5/0:0) => Cytidine monophosphate + PE(13M5/9D5)
CDP-Choline + DG(13M5/9D5/0:0) => Cytidine monophosphate + Hydrogen Ion + PC(13M5/9D5)
CDP-ethanolamine + DG(13M5/11M3/0:0) => Cytidine monophosphate + PE(13M5/11M3)
CDP-Choline + DG(13M5/11M3/0:0) => Cytidine monophosphate + Hydrogen Ion + PC(13M5/11M3)
CDP-ethanolamine + DG(13M5/11M5/0:0) => Cytidine monophosphate + PE(13M5/11M5)
CDP-Choline + DG(13M5/11M5/0:0) => Cytidine monophosphate + Hydrogen Ion + PC(13M5/11M5)
CDP-ethanolamine + DG(13M5/13M5/0:0) => Cytidine monophosphate + PE(13M5/13M5)
CDP-Choline + DG(13M5/13M5/0:0) => Cytidine monophosphate + Hydrogen Ion + PC(13M5/13M5)
CDP-ethanolamine + DG(13M5/9M5/0:0) => Cytidine monophosphate + PE(13M5/9M5)
CDP-Choline + DG(13M5/9M5/0:0) => Cytidine monophosphate + Hydrogen Ion + PC(13M5/9M5)
CDP-ethanolamine + DG(9M5/11D3/0:0) => Cytidine monophosphate + PE(9M5/11D3)
CDP-Choline + DG(9M5/11D3/0:0) => Cytidine monophosphate + Hydrogen Ion + PC(9M5/11D3)
CDP-ethanolamine + DG(9M5/11D5/0:0) => Cytidine monophosphate + PE(9M5/11D5)
CDP-Choline + DG(9M5/11D5/0:0) => Cytidine monophosphate + Hydrogen Ion + PC(9M5/11D5)
CDP-ethanolamine + DG(9M5/13D5/0:0) => Cytidine monophosphate + PE(9M5/13D5)
CDP-Choline + DG(9M5/13D5/0:0) => Cytidine monophosphate + Hydrogen Ion + PC(9M5/13D5)
CDP-ethanolamine + DG(9M5/9D3/0:0) => Cytidine monophosphate + PE(9M5/9D3)
CDP-Choline + DG(9M5/9D3/0:0) => Cytidine monophosphate + Hydrogen Ion + PC(9M5/9D3)
CDP-ethanolamine + DG(9M5/9D5/0:0) => Cytidine monophosphate + PE(9M5/9D5)
CDP-Choline + DG(9M5/9D5/0:0) => Cytidine monophosphate + Hydrogen Ion + PC(9M5/9D5)
CDP-ethanolamine + DG(9M5/11M3/0:0) => Cytidine monophosphate + PE(9M5/11M3)
CDP-Choline + DG(9M5/11M3/0:0) => Cytidine monophosphate + Hydrogen Ion + PC(9M5/11M3)
CDP-ethanolamine + DG(9M5/11M5/0:0) => Cytidine monophosphate + PE(9M5/11M5)
CDP-Choline + DG(9M5/11M5/0:0) => Cytidine monophosphate + Hydrogen Ion + PC(9M5/11M5)
CDP-ethanolamine + DG(9M5/13M5/0:0) => Cytidine monophosphate + PE(9M5/13M5)
CDP-Choline + DG(9M5/13M5/0:0) => Cytidine monophosphate + Hydrogen Ion + PC(9M5/13M5)
CDP-ethanolamine + DG(9M5/9M5/0:0) => Cytidine monophosphate + PE(9M5/9M5)
CDP-Choline + DG(9M5/9M5/0:0) => Cytidine monophosphate + Hydrogen Ion + PC(9M5/9M5)